One subsystem of blankName (saracardoso/Metabolic_Models), a genome-scale metabolic model of Homo sapiens: 4034 reactions and 586 genes (part 19 of 22).

- 2,5-dihydroxybenzoate [cytosol] <=> 2,5-dihydroxybenzoate [extracellular]. 2, 5-Dihydroxybenzoate Diffusion, Cytosol, no gene assigned.
- formyl-N-acetyl-5-methoxykynurenamine [cytosol] <=> formyl-N-acetyl-5-methoxykynurenamine [extracellular]. Formyl-N-Acetyl-5-Methoxykynurenamine Diffusion, Cytosol, no gene assigned.
- peroxynitrite [cytosol] <=> peroxynitrite [extracellular]. Peroxynitrite Diffusion, Cytosol, no gene assigned. PMID 19267456.
- homocysteine-thiolactone [cytosol] <=> homocysteine-thiolactone [extracellular]. Transport of HomocysteineThiolactone, no gene assigned. PMID 22406444.
- ATP [cytosol] + gamma-glutamyl-cysteine [cytosol] + H2O [cytosol] => ADP [cytosol] + H+ [cytosol] + Pi [cytosol] + gamma-glutamyl-cysteine [extracellular]. Transport (ATP-Dependent) into Extracellular Space, no gene assigned. PMID 12897433.
- melatonin [cytosol] => melatonin [extracellular]. Melatonin Diffusion, Cytosol, no gene assigned. PMID 15649735.
- 6-hydroxymelatonin [cytosol] => 6-hydroxymelatonin [extracellular]. 6-Hydroxymelatonin Diffusion, Cytosol, no gene assigned.
- picolinic acid [cytosol] <=> picolinic acid [extracellular]. Assumed Passive Diffusion into Extracellular Space, no gene assigned.
- uroporphyrin I [cytosol] <=> uroporphyrin I [extracellular]. Assumed Passive Diffusion into Extracellular Space, no gene assigned.
- porphobilinogen [cytosol] <=> porphobilinogen [extracellular]. Assumed Passive Diffusion into Extracellular Space, no gene assigned.
- propane-1,2-diol [cytosol] <=> propane-1,2-diol [extracellular]. Assumed Passive Diffusion into Extracellular Space, no gene assigned.
- S-adenosylmethioninamine [cytosol] => S-adenosylmethioninamine [extracellular]. Assumed Passive Diffusion into Extracellular Space, no gene assigned. PMID 12031851. Closed in the default model.
- L-xylulose [cytosol] <=> L-xylulose [extracellular]. Assumed Passive Diffusion into Extracellular Space, no gene assigned.
- D-xylulose [cytosol] <=> D-xylulose [extracellular]. Assumed Passive Diffusion into Extracellular Space, no gene assigned.
- D-gluconic acid [cytosol] <=> D-gluconic acid [extracellular]. Assumed Passive Diffusion into Extracellular Space, no gene assigned.
- malonic-dialdehyde [cytosol] <=> malonic-dialdehyde [extracellular]. Assumed Passive Diffusion into Extracellular Space, no gene assigned. PMID 7132582.
- imidazole-4-acetate [extracellular] <=> imidazole-4-acetate [cytosol]. Assumed Passive Diffusion into Extracellular Space, no gene assigned.
- sphinganine [extracellular] <=> sphinganine [cytosol]. Passive Diffusion into Extracellular Space, no gene assigned. PMID 16009329, 25133174.
- sphinganine [cytosol] => sphinganine [endoplasmic reticulum]. MAR08737, no gene assigned. MetaNetX MNXR104483. Closed in the default model.
- 2-arachidonoylglycerol [cytosol] <=> 2-arachidonoylglycerol [extracellular]. Assumed Passive Diffusion into Extracellular Space, no gene assigned. PMID 16808043, 25817877.
- 12,13-hydroxyoctadec-9(z)-enoate [cytosol] + ATP [cytosol] + H2O [cytosol] => ADP [cytosol] + H+ [cytosol] + Pi [cytosol] + 12,13-hydroxyoctadec-9(z)-enoate [extracellular]. Transport (ATP-Dependent) into Extracellular Space, no gene assigned. PMID 9831619, 5555776, 23104810.
- 9,10-hydroxyoctadec-12(Z)-enoate [cytosol] + ATP [cytosol] + H2O [cytosol] => ADP [cytosol] + H+ [cytosol] + Pi [cytosol] + 9,10-hydroxyoctadec-12(Z)-enoate [extracellular]. Transport (ATP-Dependent) into Extracellular Space, no gene assigned. PMID 9831619, 5555776, 23104810.
- fructose-1,6-bisphosphate [cytosol] <=> fructose-1,6-bisphosphate [extracellular]. Transport to Extracellular Space, no gene assigned.
- cocaine [extracellular] <=> cocaine [cytosol]. Transport of Cocaine, no gene assigned.
- cocaine [cytosol] <=> cocaine [endoplasmic reticulum]. Transport of Cocaine, Endoplasmic Reticulum, no gene assigned.
- 5-amino-2-oxopentanoic acid [peroxisome] <=> 5-amino-2-oxopentanoic acid [cytosol]. Transport of 5-Amino-2-Oxopentanoic Acid, Peroxisome, no gene assigned.
- 5-amino-2-oxopentanoic acid [cytosol] <=> 5-amino-2-oxopentanoic acid [extracellular]. Transport of 5-Amino-2-Oxopentanoic Acid, Extracellular, no gene assigned.
- lanosterol [endoplasmic reticulum] => lanosterol [cytosol]. Transport of Lanosterol, Endoplasmic Reticulum, no gene assigned. Closed in the default model.
- lanosterol [cytosol] => lanosterol [extracellular]. Transport of Lanosterol, no gene assigned. PMID 10998465. MetaNetX MNXR101014.
- Dopamine 4-O-Sulphate [cytosol] => Dopamine 4-O-Sulphate [extracellular]. Dopamine 4-0-Sulfate Transport (Diffusion), no gene assigned. PMID 23826355.
- ATP [cytosol] + H2O [cytosol] + Dopamine-4-O-Glucuronide [cytosol] => ADP [cytosol] + H+ [cytosol] + Pi [cytosol] + Dopamine-4-O-Glucuronide [extracellular]. Dopamine 4-O-Glucuronide Transport (EC 3.6.3.44), encoded by ABCC1.
- ATP [cytosol] + H2O [cytosol] + Dopamine-3-O-Glucuronide [cytosol] => ADP [cytosol] + H+ [cytosol] + Pi [cytosol] + Dopamine-3-O-Glucuronide [extracellular]. Dopamine 3-O-Glucuronide Transport (EC 3.6.3.44), encoded by ABCC1. PMID 8640791.
- 5-S-glutathionyl-L-dopa [cytosol] + ATP [cytosol] + H2O [cytosol] => ADP [cytosol] + H+ [cytosol] + Pi [cytosol] + 5-S-glutathionyl-L-dopa [extracellular]. Transport of 5-S-Glutathionyl-L-Dopa (EC 3.6.3.44), encoded by RALBP1 or ABCC1. PMID 9164836.
- 5-S-cysteinyldopa [cytosol] => 5-S-cysteinyldopa [extracellular]. Transport of 5-S-Cysteinyldopa, no gene assigned. Closed in the default model.
- ATP [cytosol] + H2O [cytosol] + 4-S-Glutathionyl-5,6-Dihydroxyindoline [cytosol] => ADP [cytosol] + H+ [cytosol] + Pi [cytosol] + 4-S-Glutathionyl-5,6-Dihydroxyindoline [extracellular]. Transport of 4-S-Glutathionyl-5, 6-Dihydroxyindoline, no gene assigned. Closed in the default model.
- 5-S-Cysteinyldopamine [cytosol] => 5-S-Cysteinyldopamine [extracellular]. Transport of 5-S-Cysteinyldopamine, no gene assigned. Closed in the default model.
- 5-S-glutathionyl-dopamine [cytosol] + ATP [cytosol] + H2O [cytosol] => ADP [cytosol] + H+ [cytosol] + Pi [cytosol] + 5-S-glutathionyl-dopamine [extracellular]. Transport of 5-S-Glutathionyl-Dopamine (EC 3.6.3.44), encoded by RALBP1 or ABCC1.
- 6,7-dihydroxy-1,2,3,4-tetrahydroisoquinoline [cytosol] => 6,7-dihydroxy-1,2,3,4-tetrahydroisoquinoline [extracellular]. Transport of 6, 7-Dihydroxy-1, 2, 3, 4-Tetrahydroisoquinoline, no gene assigned. PMID 8420138. Closed in the default model.
- 1,2-dehydrosalsolinol [cytosol] => 1,2-dehydrosalsolinol [extracellular]. Transport of 6, 7-Dihydroxy-1, 2, 3, 4-Tetrahydroisoquinoline, no gene assigned. PMID 8420138. Closed in the default model.
- GA1 [extracellular] => GA1 [lysosome]. Ganglioside Ga1 (Asialo Gm1) Endocytosis, no gene assigned.
- Galactosyl Glucosyl Ceramide [extracellular] => Galactosyl Glucosyl Ceramide [Golgi apparatus]. Lactosylceramide Endocytosis, no gene assigned. Closed in the default model.
- Galactosyl Glucosyl Ceramide [extracellular] => Galactosyl Glucosyl Ceramide [lysosome]. Lactosylceramide Endocytosis, no gene assigned. Closed in the default model.
- GD3 [extracellular] => GD3 [Golgi apparatus]. Ganglioside Gd3 Endocytosis, no gene assigned. Closed in the default model.
- GD3 [extracellular] => GD3 [lysosome]. Ganglioside Gd3 Endocytosis, no gene assigned. Closed in the default model.
- GD3 [lysosome] => GD3 [cytosol]. Transport of Gd3, Lysosomal, no gene assigned.
- Ganglioside Gm1 [extracellular] => Ganglioside Gm1 [lysosome]. Ganglioside Gm1 Endocytosis, no gene assigned. Closed in the default model.
- GM2 [extracellular] => GM2 [Golgi apparatus]. Ganglioside Gm2 Endocytosis, no gene assigned.
- GM2 [extracellular] => GM2 [lysosome]. Ganglioside Gm2 Endocytosis, no gene assigned.
- 19-hydroxytestosterone [cytosol] <=> 19-hydroxytestosterone [endoplasmic reticulum]. Omega Hydroxy Testosterone Transport, no gene assigned.
- UDP-galactose [cytosol] => UDP-galactose [nucleus]. UDPgalactose Transport (Nuclear), no gene assigned. Closed in the default model.
- UDP-galactose [cytosol] => UDP-galactose [endoplasmic reticulum]. UDPgalactose Transport, Endoplasmatic Reticulum, no gene assigned. Closed in the default model.
- (9Z,12Z,15Z,18Z)-tetracosatetraenoyl-CoA [cytosol] => (9Z,12Z,15Z,18Z)-tetracosatetraenoyl-CoA [mitochondria]. Fatty Acid Intracellular Transport, Mitochondrial, no gene assigned. Closed in the default model.
- (6Z,9Z,12Z,15Z,18Z)-tetracosapentaenoyl-CoA [cytosol] => (6Z,9Z,12Z,15Z,18Z)-tetracosapentaenoyl-CoA [mitochondria]. Fatty Acid Intracellular Transport, Mitochondrial, no gene assigned. Closed in the default model.
- (9Z,12Z,15Z,18Z,21Z)-tetracosapentaenoyl-CoA [cytosol] => (9Z,12Z,15Z,18Z,21Z)-tetracosapentaenoyl-CoA [mitochondria]. Fatty Acid Intracellular Transport, Mitochondrial, no gene assigned. Closed in the default model.
- 3,4-Dihydroxyphenylethanol [extracellular] <=> 3,4-Dihydroxyphenylethanol [cytosol]. Transport of 3, 4-Dihydroxyphenylethanol via Passive Diffusion, no gene assigned.
- D-galactosyl-N-acylsphingosine [cytosol] => D-galactosyl-N-acylsphingosine [endoplasmic reticulum]. Galactocerebroside Intracellular Transport, no gene assigned. Closed in the default model.
- D-galactosyl-N-acylsphingosine [cytosol] => D-galactosyl-N-acylsphingosine [nucleus]. Galactocerebroside Intracellular Transport, no gene assigned. Closed in the default model.
- ceramide pool [cytosol] => ceramide pool [nucleus]. Ceramide Transport Protei, no gene assigned. Closed in the default model.
- GD1a [Golgi apparatus] => GD1a [cytosol]. Transport of Gd1A, no gene assigned. Closed in the default model.
- ADP [Golgi apparatus] + ATP [cytosol] => ADP [cytosol] + ATP [Golgi apparatus]. ADP/ATP Transporter, Golgi, no gene assigned. Closed in the default model.
- GD1b [cytosol] <=> GD1b [lysosome]. Transport of Gd1B, no gene assigned.
- PAP [lysosome] => PAP [cytosol]. Adenosine 3', 5'-Bisphosphate Lysosome Transport, no gene assigned. Closed in the default model.
- ATP [cytosol] + H2O [cytosol] + Cholic acid-24glucuronide, CA-24G [cytosol] => ADP [cytosol] + H+ [cytosol] + Pi [cytosol] + Cholic acid-24glucuronide, CA-24G [extracellular]. Glucuronidated bile acid excretion (CA-24G), encoded by ABCC2 or ABCC3 or ABCG2. PMID 10529008, 25210150. Closed in the default model.
- Cholic acid-24glucuronide, CA-24G [cytosol] => Cholic acid-24glucuronide, CA-24G [endoplasmic reticulum]. Glucuronidated Compound Transport (CA-24G), no gene assigned. Closed in the default model.
- ATP [cytosol] + H2O [cytosol] + Chenodeoxycholic acid-24glucuronide, CDCA-24G [cytosol] => ADP [cytosol] + H+ [cytosol] + Pi [cytosol] + Chenodeoxycholic acid-24glucuronide, CDCA-24G [extracellular]. Glucuronidated bile acid excretion (CDCA-24G), encoded by ABCC2 or ABCB11 or ABCC3 or ABCG2. PMID 10529008, 25210150. Closed in the default model.
- Chenodeoxycholic acid-24glucuronide, CDCA-24G [cytosol] => Chenodeoxycholic acid-24glucuronide, CDCA-24G [endoplasmic reticulum]. Glucuronidated Compound Transport (CDCA-24G), no gene assigned. Closed in the default model.
- ATP [cytosol] + H2O [cytosol] + Chenodeoxycholic acid-3glucuronide, CDCA-3G [cytosol] => ADP [cytosol] + H+ [cytosol] + Pi [cytosol] + Chenodeoxycholic acid-3glucuronide, CDCA-3G [extracellular]. Glucuronidated bile acid excretion (CDCA-3G), encoded by ABCC2 or ABCB11 or ABCC3 or ABCG2. PMID 10529008, 25210150. Closed in the default model.
- Chenodeoxycholic acid-3glucuronide, CDCA-3G [cytosol] => Chenodeoxycholic acid-3glucuronide, CDCA-3G [endoplasmic reticulum]. Glucuronidated Compound Transport (CDCA-3G), no gene assigned. Closed in the default model.
- ATP [cytosol] + H2O [cytosol] + Deoxycholic acid-24glucuronide, CDA-24G [cytosol] => ADP [cytosol] + H+ [cytosol] + Pi [cytosol] + Deoxycholic acid-24glucuronide, CDA-24G [extracellular]. Glucuronidated bile acid excretion (DCA-24g), encoded by ABCC2 or ABCB11 or ABCC3 or ABCG2. PMID 10529008, 25210150. Closed in the default model.
- Deoxycholic acid-24glucuronide, CDA-24G [cytosol] => Deoxycholic acid-24glucuronide, CDA-24G [endoplasmic reticulum]. Glucuronidated Compound Transport (DCA-24g), no gene assigned. Closed in the default model.
- ATP [cytosol] + H2O [cytosol] + Deoxycholic acid-3glucuronide, CDA-3G [cytosol] => ADP [cytosol] + H+ [cytosol] + Pi [cytosol] + Deoxycholic acid-3glucuronide, CDA-3G [extracellular]. Glucuronidated bile acid excretion (DCA-3G), encoded by ABCC2 or ABCB11 or ABCC3 or ABCG2. PMID 10529008, 25210150. Closed in the default model.
- Deoxycholic acid-3glucuronide, CDA-3G [cytosol] => Deoxycholic acid-3glucuronide, CDA-3G [endoplasmic reticulum]. Glucuronidated Compound Transport (DCA-3G), no gene assigned. Closed in the default model.
- ATP [cytosol] + H2O [cytosol] + Hyocholic acid-24glucuronide, HCA-24G [cytosol] => ADP [cytosol] + H+ [cytosol] + Pi [cytosol] + Hyocholic acid-24glucuronide, HCA-24G [extracellular]. Glucuronidated bile acid excretion (HCA-24G), encoded by ABCC2 or ABCB11 or ABCC3 or ABCG2. PMID 10529008, 25210150. Closed in the default model.
- Hyocholic acid-24glucuronide, HCA-24G [cytosol] => Hyocholic acid-24glucuronide, HCA-24G [endoplasmic reticulum]. Glucuronidated Compound Transport (HCA-24G), no gene assigned. Closed in the default model.
- ATP [cytosol] + H2O [cytosol] + Hyocholic acid-6glucuronide, HCA-6G [cytosol] => ADP [cytosol] + H+ [cytosol] + Pi [cytosol] + Hyocholic acid-6glucuronide, HCA-6G [extracellular]. Glucuronidated bile acid excretion (HCA-6G), encoded by ABCC2 or ABCB11 or ABCC3 or ABCG2. PMID 10529008, 25210150. Closed in the default model.
- Hyocholic acid-6glucuronide, HCA-6G [cytosol] => Hyocholic acid-6glucuronide, HCA-6G [endoplasmic reticulum]. Glucuronidated Compound Transport (HCA-6G), no gene assigned. Closed in the default model.
- ATP [cytosol] + H2O [cytosol] + Hyodeoxycholic acid-24glucuronide, HDCA-24G [cytosol] => ADP [cytosol] + H+ [cytosol] + Pi [cytosol] + Hyodeoxycholic acid-24glucuronide, HDCA-24G [extracellular]. Glucuronidated bile acid excretion (HDCA-24G), encoded by ABCC2 or ABCB11 or ABCC3 or ABCG2. PMID 10529008, 25210150. Closed in the default model.
- Hyodeoxycholic acid-24glucuronide, HDCA-24G [cytosol] => Hyodeoxycholic acid-24glucuronide, HDCA-24G [endoplasmic reticulum]. Glucuronidated Compound Transport (HDCA-24G), no gene assigned. Closed in the default model.
- ATP [cytosol] + H2O [cytosol] + Hyodeoxycholic acid-6glucuronide, HDCA-6G [cytosol] => ADP [cytosol] + H+ [cytosol] + Pi [cytosol] + Hyodeoxycholic acid-6glucuronide, HDCA-6G [extracellular]. Glucuronidated bile acid excretion (HDCA-6G), encoded by ABCC2 or ABCB11 or ABCC3 or ABCG2. PMID 10529008, 25210150. Closed in the default model.
- Hyodeoxycholic acid-6glucuronide, HDCA-6G [cytosol] => Hyodeoxycholic acid-6glucuronide, HDCA-6G [endoplasmic reticulum]. Glucuronidated Compound Transport (HDCA-6G), no gene assigned. Closed in the default model.
- ATP [cytosol] + H2O [cytosol] + Lithocholic acid-24glucuronide, CDCA-24G [cytosol] => ADP [cytosol] + H+ [cytosol] + Pi [cytosol] + Lithocholic acid-24glucuronide, CDCA-24G [extracellular]. Glucuronidated bile acid excretion (LCA-24G), encoded by ABCC2 or ABCB11 or ABCC3 or ABCG2. PMID 10529008, 25210150. Closed in the default model.
- Lithocholic acid-24glucuronide, CDCA-24G [cytosol] => Lithocholic acid-24glucuronide, CDCA-24G [endoplasmic reticulum]. Glucuronidated Compound Transport (LCA-24G), no gene assigned. Closed in the default model.
- ATP [cytosol] + H2O [cytosol] + Lithocholic acid-3glucuronide, CDCA-3G [cytosol] => ADP [cytosol] + H+ [cytosol] + Pi [cytosol] + Lithocholic acid-3glucuronide, CDCA-3G [extracellular]. Glucuronidated bile acid excretion (LCA-3G), encoded by ABCC2 or ABCB11 or ABCC3 or ABCG2. PMID 10529008, 25210150. Closed in the default model.
- Lithocholic acid-3glucuronide, CDCA-3G [cytosol] => Lithocholic acid-3glucuronide, CDCA-3G [endoplasmic reticulum]. Glucuronidated Compound Transport (LCA-3G), no gene assigned. Closed in the default model.
- hyodeoxycholate [cytosol] => hyodeoxycholate [endoplasmic reticulum]. Bile salt transport (hyodeoxycholic acid), no gene assigned. PMID 15975683. Closed in the default model.
- 1-alpha,25-dihydroxyvitamin D2 [mitochondria] => 1-alpha,25-dihydroxyvitamin D2 [cytosol]. 1A25HVITD2tm, no gene assigned. Closed in the default model.
- 1-alpha,25-dihydroxyvitamin D2 [cytosol] => 1-alpha,25-dihydroxyvitamin D2 [extracellular]. 1A25HVITD2t, no gene assigned. Closed in the default model.
- H+ [inner mitochondria] => H+ [mitochondria]. Htmi, encoded by SLC25A14 or UCP1 or SLC25A27 or UCP3 or UCP2. MetaNetX MNXR100765. Closed in the default model.
- biomass [cytosol] => biomass [extracellular]. MAR10023, no gene assigned.
- acyl-CoA pool [cytosol] <=> acyl-CoA pool [peroxisome]. acyl-CoA pool transport (Cytosol to Peroxisome), no gene assigned.
- TAG-chylomicron pool [cytosol] => TAG-chylomicron pool [extracellular]. TAG-chylomicron pool transport (Cytosol to Extracellular), no gene assigned.
- TAG-chylomicron pool [cytosol] <=> TAG-chylomicron pool [lysosome]. TAG-chylomicron pool transport (Cytosol to Lysosome), no gene assigned.
- 1,2-diacylglycerol-LD-PC pool [cytosol] => 1,2-diacylglycerol-LD-PC pool [Golgi apparatus]. 1,2-diacylglycerol-LD-PC pool transport(Cytosol to Golgi apparatus), no gene assigned. Closed in the default model.
- 1,2-diacylglycerol-LD-PC pool [cytosol] => 1,2-diacylglycerol-LD-PC pool [nucleus]. 1,2-diacylglycerol-LD-PC pool transport(Cytosol to Nucleus), no gene assigned. Closed in the default model.
- 1,2-diacylglycerol-LD-PC pool [cytosol] => 1,2-diacylglycerol-LD-PC pool [extracellular]. 1,2-diacylglycerol-LD-PC pool transport(Cytosol to Extracellular), no gene assigned.
- 1,2-diacylglycerol-LD-PI pool [cytosol] => 1,2-diacylglycerol-LD-PI pool [nucleus]. 1,2-diacylglycerol-LD-PI pool transport(Cytosol to Extracellular), no gene assigned. Closed in the default model.
- CDP-diacylglycerol-CL pool [cytosol] <=> CDP-diacylglycerol-CL pool [mitochondria]. CDP-diacylglycerol-CL pool transport(Cytosol to Mitochondria), no gene assigned.
- fatty acid-chylomicron pool [cytosol] => fatty acid-chylomicron pool [extracellular]. fatty acid-chylomicron pool transport(Cytosol to Extracellular), no gene assigned. Closed in the default model.
- fatty acid-VLDL pool [cytosol] => fatty acid-VLDL pool [extracellular]. fatty acid-VLDL pool transport(Cytosol to Extracellular), no gene assigned. Closed in the default model.
- phosphatidate-LD-PI pool [cytosol] => phosphatidate-LD-PI pool [mitochondria]. phosphatidate-LD-PI pool transport(Cytosol to Mitochondria), no gene assigned. Closed in the default model.
- phosphatidate-LD-PI pool [cytosol] => phosphatidate-LD-PI pool [endoplasmic reticulum]. phosphatidate-LD-PI pool transport(Cytosol to Endoplasmic reticulum), no gene assigned. Closed in the default model.
- [protein] [cytosol] <=> [protein] [endoplasmic reticulum]. protein transport (Cytosol to Endoplasmic reticulum), no gene assigned.
- N-formyl-L-glutamate [cytosol] => N-formyl-L-glutamate [extracellular]. N-formyl-L-glutamate transport (Cytosol to Extracellular), no gene assigned. Closed in the default model.
- ATP [cytosol] + H2O [cytosol] + taurodehydrocholic acid [cytosol] => ADP [cytosol] + H+ [cytosol] + Pi [cytosol] + taurodehydrocholic acid [extracellular]. MAR10100, encoded by ABCB11 or ABCC3. PMID 17404808, 19498215. Closed in the default model.
- ATP [cytosol] + H2O [cytosol] + taurohyocholic acid [cytosol] => ADP [cytosol] + H+ [cytosol] + Pi [cytosol] + taurohyocholic acid [extracellular]. MAR10101, encoded by ABCB11 or ABCC3. PMID 17404808, 19498215. Closed in the default model.
- ATP [cytosol] + H2O [cytosol] + glycohyocholic acid [cytosol] => ADP [cytosol] + H+ [cytosol] + Pi [cytosol] + glycohyocholic acid [extracellular]. MAR10102, encoded by ABCB11 or ABCC3. PMID 17404808, 19498215. Closed in the default model.
- ATP [cytosol] + H2O [cytosol] + glycodehydrocholic acid [cytosol] => ADP [cytosol] + H+ [cytosol] + Pi [cytosol] + glycodehydrocholic acid [extracellular]. MAR10109, encoded by ABCB11 or ABCC3. PMID 17404808, 19498215. Closed in the default model.
- ATP [cytosol] + H2O [cytosol] + tauro-omega-muricholic acid [cytosol] => ADP [cytosol] + H+ [cytosol] + Pi [cytosol] + tauro-omega-muricholic acid [extracellular]. MAR10117, encoded by ABCB11 or ABCC3. PMID 17404808, 19498215. Closed in the default model.
- ATP [cytosol] + H2O [cytosol] + glycohyodeoxycholic acid [cytosol] => ADP [cytosol] + H+ [cytosol] + Pi [cytosol] + glycohyodeoxycholic acid [extracellular]. MAR10126, encoded by ABCB11 or ABCC3. PMID 17404808, 19498215. Closed in the default model.
- activation-ppara [nucleus] => activation-ppara [cytosol]. MAR00025, encoded by ME1 or TRIB3 or SULT2A1 or HMGCS1 or G0S2 or SLC27A1 or GLIPR1 or RGL1 or TNFRSF21 or TIAM2 or PLIN2 or NPAS2 or TXNRD1. PMID 12505311, 14999402, 19710929, 17604218, 16476485, 18288277, 16503871, 10529898, 11330046. Closed in the default model.
- activation-ppara [cytosol] => activation-ppara [nucleus]. MAR00030, encoded by PDK4 or ABCB4 or FAS or SREBF1 or SCD or PLTP or SULT2A1 or CBX1 or CPT1A or APOA5 or EHHADH or ACADM or APOA1 or SLC27A1 or HMGCS2 or FADS2 or CD36 or MTTP or PLIN2 or FADS1 or ACSL1 or UGT2B4 or CPT2 or APOA2 or ACOX1 or FABP1 or ABCA1 or PLIN1 or PEX11A or SLC27A4 or GPD1 or ANGPTL4 or FASN or LPL or CIDEA or PNPLA2 or DGAT1 or PDIA2 or CYP4A11 or ACACA. PMID 12505311, 14999402, 19710929, 17604218, 16476485, 18288277, 16503871, 10529898, 11330046. Closed in the default model.
- 7alpha,12alpha-dihydroxycholest-4-en-3-one [endoplasmic reticulum] + ATP [endoplasmic reticulum] + H2O [endoplasmic reticulum] => 7alpha,12alpha-dihydroxycholest-4-en-3-one [cytosol] + ADP [endoplasmic reticulum] + H+ [endoplasmic reticulum] + Pi [endoplasmic reticulum]. MAR01592, no gene assigned. PMID 12543708. MetaNetX MNXR105428. Closed in the default model.
- 7alpha,12alpha-dihydroxycholest-4-en-3-one [cytosol] => 7alpha,12alpha-dihydroxycholest-4-en-3-one [endoplasmic reticulum]. MAR01593, no gene assigned. PMID 12543708. MetaNetX MNXR105235. Closed in the default model.
- 7alpha,12alpha-dihydroxycholest-4-en-3-one [cytosol] + ATP [cytosol] + H2O [cytosol] => ADP [cytosol] + H+ [cytosol] + Pi [cytosol] + 7alpha,12alpha-dihydroxycholest-4-en-3-one [extracellular]. Transport of 7Alpha, 12Alpha-Dihydroxycholest-4-En-3-One, Active Transport, encoded by ABCB11 or ABCC3 or ABCC11. PMID 19498215. Closed in the default model.
- guanidine [cytosol] => guanidine [extracellular]. MAR09581, encoded by SLC22A3 or SLC22A1. Closed in the default model.
- guanidine [extracellular] + H+ [extracellular] => guanidine [cytosol] + H+ [cytosol]. MAR09582, encoded by SLC47A1 or SLC47A2. Closed in the default model.
- metformin [cytosol] => metformin [extracellular]. MAR09583, encoded by SLC22A2 or SLC22A1. Closed in the default model.
- H+ [extracellular] + metformin [extracellular] => H+ [cytosol] + metformin [cytosol]. MAR09584, encoded by SLC47A1 or SLC47A2. Closed in the default model.
- cholesterol [cytosol] <=> cholesterol [extracellular]. MAR00018, encoded by NPC1L1. Rhea 39750, 39747; MetaNetX MNXR96700.
- cholesterol-ester pool [extracellular] => cholesterol-ester pool [lysosome]. MAR00019, encoded by SCARB1. Closed in the default model.
- cholesterol-ester pool [lysosome] => cholesterol-ester pool [endoplasmic reticulum]. MAR03597, no gene assigned.
- cholesterol-ester pool [cytosol] <=> cholesterol-ester pool [endoplasmic reticulum]. MAR00020, no gene assigned.
- glycerol [cytosol] => glycerol [extracellular]. MAR00444, encoded by AQP7 or AQP3 or AQP7B. PMID 9124577. Rhea 29678, 29675; MetaNetX MNXR100343. Closed in the default model.
- glycerol [extracellular] + H2O [extracellular] <=> glycerol [cytosol] + H2O [cytosol]. Water And Glycerol Transport by Aqp, encoded by AQP9 or AQP10 or AQP7 or AQP3.
- glycerol [cytosol] <=> glycerol [mitochondria]. MAR00446, no gene assigned. PMID 9124577. Rhea 29678, 29675; MetaNetX MNXR100343.
- ATP [cytosol] + H2O [cytosol] + PE-LD pool [cytosol] => ADP [cytosol] + H+ [cytosol] + PE-LD pool [extracellular] + Pi [cytosol]. MAR00469, no gene assigned. PMID 12663868, 16622704, 17404808. Closed in the default model.
- ATP [cytosol] + H2O [cytosol] + PE-LD pool [extracellular] => ADP [cytosol] + H+ [cytosol] + PE-LD pool [cytosol] + Pi [cytosol]. Phosphatidylethanolamine Flippase (EC 3.6.3.1), encoded by ABCB4 or ATP8A1 or ATP10A. PMID 10198212, 10856717, 11353404. MetaNetX MNXR102477. Closed in the default model.
- PE-LD pool [cytosol] <=> PE-LD pool [mitochondria]. MAR08528, no gene assigned. MetaNetX MNXR102505.
- PE-LD pool [cytosol] => PE-LD pool [endoplasmic reticulum]. MAR00464, no gene assigned. MetaNetX MNXR102505. Closed in the default model.
- ATP [cytosol] + H2O [cytosol] + PE-LD pool [cytosol] => ADP [cytosol] + H+ [cytosol] + PE-LD pool [mitochondria] + Pi [cytosol]. Phosphatidylethanolamine Flippase (EC 3.6.3.1), encoded by ATP8A1 or ATP10A. PMID 10198212, 10856717, 11353404. MetaNetX MNXR102479. Closed in the default model.
- PE-LD pool [extracellular] <=> PE-LD pool [cytosol]. Phosphatidylethanolamine Transport (EC 2.3.1.12), no gene assigned. PMID 11591435, 12814641, 15599942, 1679347, 7487879, 8188243. MetaNetX MNXR102505.
- ATP [endoplasmic reticulum] + cholesterol [endoplasmic reticulum] + H2O [endoplasmic reticulum] => ADP [endoplasmic reticulum] + cholesterol [cytosol] + H+ [endoplasmic reticulum] + Pi [endoplasmic reticulum]. MAR01910, no gene assigned. PMID 15209530. Rhea 39052, 39051; MetaNetX MNXR96713. Closed in the default model.
- ATP [cytosol] + cholesterol [cytosol] + H2O [cytosol] => ADP [cytosol] + cholesterol [extracellular] + H+ [cytosol] + Pi [cytosol]. MAR01911, encoded by (ABCG5 and ABCG8) or ABCA1 or ABCG1. PMID 12663868, 16622704, 17404808. Rhea 39052, 39051; MetaNetX MNXR96713. Closed in the default model.
- cholesterol + PAPS => cholesterol-sulfate + H+ + PAP in the cytosol. MAR01919 (EC 2.8.2.2), encoded by SULT2B1 or SULT1A3. KEGG R08977; MetaNetX MNXR112464.
- cholesterol-sulfate [cytosol] => cholesterol-sulfate [endoplasmic reticulum]. MAR07949, no gene assigned. Closed in the default model.
- cholesterol-sulfate [cytosol] => cholesterol-sulfate [extracellular]. Transport of Cholesterol Sulfate, Extracellular Space, within Lipoproteins, no gene assigned. PMID 10998465.
- cholesterol [cytosol] <=> cholesterol [mitochondria]. MAR01915, no gene assigned. Rhea 39750, 39747.
- cholesterol [lysosome] <=> cholesterol [mitochondria]. MAR05046, encoded by STARD3. Rhea 39750, 39747; MetaNetX MNXR96700.
- cholesterol [endoplasmic reticulum] <=> cholesterol [mitochondria]. Cholesterol Intracellular Transport, no gene assigned. PMID 12370263, 12770731. Rhea 39750, 39747; MetaNetX MNXR96700.
- cholesterol [cytosol] => cholesterol [lysosome]. MAR01917, encoded by HDLBP or NPC1. Rhea 39750, 39747; MetaNetX MNXR96700. Closed in the default model.
- cholesterol [lysosome] => cholesterol [endoplasmic reticulum]. MAR05045, no gene assigned. Rhea 39750, 39747. Closed in the default model.
- ATP [endoplasmic reticulum] + cholesterol [endoplasmic reticulum] + H2O [endoplasmic reticulum] => ADP [endoplasmic reticulum] + cholesterol [extracellular] + H+ [endoplasmic reticulum] + Pi [endoplasmic reticulum]. ATP-Binding Cassette (ABC) Tcdb:3.A.1.204.5, encoded by ABCG5 and ABCG8. PMID 15209530. Rhea 39052, 39051; MetaNetX MNXR96713. Closed in the default model.
- cholesterol [cytosol] => cholesterol [Golgi apparatus]. MAR01916, encoded by HDLBP or NPC1. Rhea 39750, 39747. Closed in the default model.
- ATP [cytosol] + cholesterol [Golgi apparatus] + H2O [cytosol] => ADP [cytosol] + cholesterol [cytosol] + H+ [cytosol] + Pi [cytosol]. MAR08661, encoded by ABCA1. Rhea 39052, 39051; MetaNetX MNXR96717. Closed in the default model.
- cholesterol [cytosol] => cholesterol [endoplasmic reticulum]. MAR01530, no gene assigned. Rhea 39750, 39747. Closed in the default model.
- fructose [cytosol] <=> fructose [extracellular]. MAR04321, encoded by SLC2A9 or SLC2A11 or SLC2A8 or SLC2A5 or SLC2A2 or SLC2A7. PMID 12750891. MetaNetX MNXR99663.
- fructose [extracellular] + Na+ [extracellular] => fructose [cytosol] + Na+ [cytosol]. MAR08872, encoded by SLC5A9. MetaNetX MNXR99667. Closed in the default model.
- adenosine [cytosol] + inosine [extracellular] <=> adenosine [extracellular] + inosine [cytosol]. MAR04844 (EC 2.3.1.85), encoded by FASN. PMID 1550832, 8438778. MetaNetX MNXR105392.
- adenosine [extracellular] + Na+ [extracellular] => adenosine [cytosol] + Na+ [cytosol]. MAR04845, encoded by SLC28A2 or SLC28A1 or SLC28A3. PMID 12856181, 10772724. MetaNetX MNXR95462. Closed in the default model.
- adenosine [cytosol] => adenosine [extracellular]. MAR05032, encoded by SLC29A1 or SLC29A4 or SLC29A2. PMID 12838422, 12006583, 14747464, 16595656, 17187757, 17279066, 7479738. MetaNetX MNXR95460. Closed in the default model.
- adenosine [extracellular] + 2 Na+ [extracellular] => adenosine [cytosol] + 2 Na+ [cytosol]. MAR06355, encoded by SLC28A3. PMID 12856181. MetaNetX MNXR95463. Closed in the default model.
- adenosine [cytosol] <=> adenosine [mitochondria]. MAR05031, encoded by SLC29A1. PMID 12838422, 12006583, 14747464, 16595656, 17187757, 17279066, 7479738. MetaNetX MNXR95460.
- adenosine [cytosol] <=> adenosine [lysosome]. MAR07714, encoded by SLC29A3. MetaNetX MNXR95460.
- adenosine [extracellular] + H+ [extracellular] => adenosine [cytosol] + H+ [cytosol]. Adenosine Transport Cnt3, encoded by SLC29A4 or SLC28A3. Rhea 29990, 29987; MetaNetX MNXR95461. Closed in the default model.
- inosine [cytosol] => inosine [extracellular]. MAR05042, encoded by SLC29A1 or SLC29A2. PMID 12838422, 12006583, 14747464, 16595656, 17187757, 17279066, 7479738. MetaNetX MNXR100849. Closed in the default model.
- inosine [extracellular] + Na+ [extracellular] => inosine [cytosol] + Na+ [cytosol]. MAR06353, encoded by SLC28A2 or SLC28A3. PMID 12856181, 10772724. MetaNetX MNXR100851. Closed in the default model.
- inosine [extracellular] + 2 Na+ [extracellular] => inosine [cytosol] + 2 Na+ [cytosol]. MAR06357, encoded by SLC28A3. PMID 12856181. MetaNetX MNXR100852. Closed in the default model.
- H+ [extracellular] + inosine [extracellular] => H+ [cytosol] + inosine [cytosol]. Inosine Transport in via Proton Symport, Reversible, encoded by SLC28A3. Rhea 29214, 29211; MetaNetX MNXR100850. Closed in the default model.
- inositol [cytosol] <=> inositol [extracellular]. MAR04861, encoded by SLC2A13. PMID 10785372, 1313850, 1992775, 3085711, 7822436, 8240303. Rhea 60367, 60364; MetaNetX MNXR100841.
- inositol [extracellular] + Na+ [extracellular] => inositol [cytosol] + Na+ [cytosol]. MAR08911, encoded by SLC5A3. MetaNetX MNXR100840. Closed in the default model.
- inositol [cytosol] => inositol [endoplasmic reticulum]. MAR04860, no gene assigned. PMID 10785372, 1313850, 1992775, 3085711, 7822436, 8240303. MetaNetX MNXR100848. Closed in the default model.
- inositol [extracellular] + 2 Na+ [extracellular] => inositol [cytosol] + 2 Na+ [cytosol]. MAR08912, encoded by SLC5A11 or SLC5A3. MetaNetX MNXR100847. Closed in the default model.
- H+ [extracellular] + inositol [extracellular] => H+ [cytosol] + inositol [cytosol]. MAR09611, encoded by SLC2A13. Closed in the default model.
- ribose [cytosol] <=> ribose [extracellular]. MAR04958, no gene assigned. PMID 15234337. MetaNetX MNXR104036.
- H+ [extracellular] + ribose [extracellular] => H+ [cytosol] + ribose [cytosol]. Ribose Transport in via Proton Symporter, no gene assigned. PMID 15234337. MetaNetX MNXR104037. Closed in the default model.
- Na+ [extracellular] + thymidine [extracellular] => Na+ [cytosol] + thymidine [cytosol]. MAR04983, encoded by SLC28A1. PMID 12856181, 10772724. MetaNetX MNXR104819. Closed in the default model.
- thymidine [cytosol] <=> thymidine [extracellular]. MAR05034, encoded by SLC29A1 or SLC29A2. PMID 12838422, 12006583, 14747464, 16595656, 17187757, 17279066, 7479738. MetaNetX MNXR104821.
- 2 Na+ [extracellular] + thymidine [extracellular] => 2 Na+ [cytosol] + thymidine [cytosol]. MAR06356, encoded by SLC28A3. PMID 12856181. MetaNetX MNXR104820. Closed in the default model.
- thymidine [cytosol] => thymidine [mitochondria]. MAR05033, encoded by SLC29A1. PMID 12838422, 12006583, 14747464, 16595656, 17187757, 17279066, 7479738. MetaNetX MNXR104821. Closed in the default model.
- thymidine [cytosol] <=> thymidine [lysosome]. MAR07726, encoded by SLC29A3. MetaNetX MNXR104821.
- H+ [extracellular] + thymidine [extracellular] => H+ [cytosol] + thymidine [cytosol]. Thymidine Transport in via Proton Symport Reversible, encoded by SLC28A3. Rhea 29958, 29955; MetaNetX MNXR104818. Closed in the default model.
- nicotinate [cytosol] => nicotinate [extracellular]. MAR04989, no gene assigned. PMID 17928533. MetaNetX MNXR101808. Closed in the default model.
- H+ [extracellular] + nicotinate [extracellular] => H+ [cytosol] + nicotinate [cytosol]. Transport of Nicotinate, encoded by SLC22A13. PMID 18411268, 15728713. MetaNetX MNXR101858. Closed in the default model.
- Na+ [extracellular] + nicotinate [extracellular] <=> Na+ [cytosol] + nicotinate [cytosol]. Nicotinate Transport by Smct1, encoded by SLC5A8.
- creatine [cytosol] <=> creatine [extracellular]. MAR04992, encoded by SLC6A8. PMID 11165387, 12110547, 12145274, 15918910, 3896131, 9386672. MetaNetX MNXR96886.
- creatine [extracellular] + 2 Na+ [extracellular] => creatine [cytosol] + 2 Na+ [cytosol]. MAR08429, encoded by SLC6A8. MetaNetX MNXR96886. Closed in the default model.
- creatine [cytosol] => creatine [mitochondria]. MAR08428, no gene assigned. MetaNetX MNXR96892. Closed in the default model.
- cytidine [cytosol] <=> cytidine [extracellular]. MAR05003, encoded by SLC29A1 or SLC29A2. PMID 12838422, 12006583, 14747464, 16595656, 17187757, 17279066, 7479738. MetaNetX MNXR97043.
- cytidine [extracellular] + Na+ [extracellular] => cytidine [cytosol] + Na+ [cytosol]. MAR05038, encoded by SLC28A1. PMID 12856181, 10772724. MetaNetX MNXR97045. Closed in the default model.
- cytidine [cytosol] => cytidine [mitochondria]. MAR07723, encoded by SLC29A1. MetaNetX MNXR97043. Closed in the default model.
- cytidine [cytosol] => cytidine [nucleus]. MAR08447, no gene assigned. MetaNetX MNXR97047. Closed in the default model.
- cytidine [cytosol] <=> cytidine [lysosome]. MAR07722, encoded by SLC29A3. MetaNetX MNXR97043.
- cytidine [extracellular] + 2 Na+ [extracellular] => cytidine [cytosol] + 2 Na+ [cytosol]. MAR06361, encoded by SLC28A3. PMID 12856181. MetaNetX MNXR97046. Closed in the default model.
- cytidine [extracellular] + H+ [extracellular] => cytidine [cytosol] + H+ [cytosol]. Cytidine Transport in via Proton Symport, Reversible, encoded by SLC28A3. Rhea 29986, 29983; MetaNetX MNXR97044. Closed in the default model.
- deoxyuridine [cytosol] <=> deoxyuridine [extracellular]. MAR05008, encoded by SLC29A1 or SLC29A2. PMID 12838422, 12006583, 14747464, 16595656, 17187757, 17279066, 7479738. MetaNetX MNXR97819.
- deoxyuridine [extracellular] + Na+ [extracellular] => deoxyuridine [cytosol] + Na+ [cytosol]. MAR06352, encoded by SLC28A2 or SLC28A1 or SLC28A3. PMID 12856181, 10772724. MetaNetX MNXR106295. Closed in the default model.
- deoxyuridine [cytosol] => deoxyuridine [nucleus]. MAR08868, no gene assigned. MetaNetX MNXR97822. Closed in the default model.
- deoxyuridine [extracellular] + 2 Na+ [extracellular] => deoxyuridine [cytosol] + 2 Na+ [cytosol]. MAR06362, encoded by SLC28A3. PMID 12856181. Closed in the default model.
- spermine [cytosol] <=> spermine [extracellular]. MAR05013, encoded by SLC22A1. PMID 1526979.
- H+ [cytosol] + spermine [extracellular] => H+ [extracellular] + spermine [cytosol]. Spermine Transport via Proton Antiport, no gene assigned. PMID 21749716. MetaNetX MNXR104501. Closed in the default model.
- ascorbate [extracellular] + Na+ [extracellular] => ascorbate [cytosol] + Na+ [cytosol]. MAR05021, encoded by SLC23A2 or SLC23A1. PMID 14977409. MetaNetX MNXR96049. Closed in the default model.
- ascorbate [cytosol] <=> ascorbate [extracellular]. MAR08618, no gene assigned. MetaNetX MNXR96048.
- ascorbate [extracellular] + 2 Na+ [extracellular] => ascorbate [cytosol] + 2 Na+ [cytosol]. MAR06275, encoded by SLC23A2 or SLC23A1. PMID 12845532. MetaNetX MNXR96050. Closed in the default model.
- ascorbate [extracellular] + ATP [cytosol] + H2O [cytosol] + 2 Na+ [extracellular] => ADP [cytosol] + ascorbate [cytosol] + H+ [cytosol] + 2 Na+ [cytosol] + Pi [cytosol]. Transport of L-Ascorbate by Svct1 Or Svct2 Transporter, encoded by SLC23A2 or SLC23A1. PMID 18094143, 11396616, 17222174. MetaNetX MNXR96046. Closed in the default model.
- uridine [cytosol] <=> uridine [extracellular]. MAR05035, encoded by SLC29A1 or SLC29A2. PMID 12838422, 12006583, 14747464, 16595656, 17187757, 17279066, 7479738. MetaNetX MNXR105165.
- Na+ [extracellular] + uridine [extracellular] => Na+ [cytosol] + uridine [cytosol]. MAR06351, encoded by SLC28A2 or SLC28A1. PMID 12856181, 10772724. MetaNetX MNXR105167. Closed in the default model.
- uridine [cytosol] => uridine [mitochondria]. MAR07719, encoded by SLC29A1. MetaNetX MNXR105165. Closed in the default model.
- uridine [cytosol] => uridine [nucleus]. MAR08862, no gene assigned. MetaNetX MNXR105165. Closed in the default model.
- uridine [cytosol] <=> uridine [lysosome]. MAR07718, encoded by SLC29A3. MetaNetX MNXR105165.
- 2 Na+ [extracellular] + uridine [extracellular] => 2 Na+ [cytosol] + uridine [cytosol]. MAR06358, encoded by SLC28A3. PMID 12856181. MetaNetX MNXR105168. Closed in the default model.

Subsystem: Transport reactions